Pathway: Metabolic pathways - Methylobacterium phyllosphaerae (part 7 of 9)
KEGG pathway mphy01100
Organism: Methylobacterium phyllosphaerae (Prokaryotes > Bacteria > Alphaproteobacteria > Methylobacterium)
Derived from the reference map by orthology, which does not show that the pathway is active here.

[Further reactions]
  2-Oxoglutarate <=> Succinyl-CoA. 2-Oxoglutarate + CoA + NAD+ <=> Succinyl-CoA + CO2 + NADH + H+ (R08549, EC 1.2.1.105). Catalysed by 2-oxoglutarate dehydrogenase E1 component: MCBMB27_00517; dihydrolipoyl dehydrogenase: MCBMB27_00521, MCBMB27_00588, MCBMB27_03208, MCBMB27_04907; 2-oxoglutarate dehydrogenase E2 component (dihydrolipoamide succinyltransferase): MCBMB27_00519.
  D-Glutamate <=> D-Glutamine. D-Glutamine + H2O <=> D-Glutamate + Ammonia (R01579, EC 3.5.1.2, 3.5.1.38). Catalysed by glutaminase: MCBMB27_03015; glutamin-(asparagin-)ase: MCBMB27_02915; phosphoribosylformylglycinamidine synthase subunit PurQ / glutaminase: MCBMB27_03883.
  (3S)-Citramalyl-CoA <=> (S)-2-Methylmalate. Succinyl-CoA + (S)-2-Methylmalate <=> Succinate + (3S)-Citramalyl-CoA (R03154, EC 2.8.3.22). Catalysed by itaconate CoA-transferase: MCBMB27_02294.
  Succinate semialdehyde <=> 2,4-Dihydroxyhept-2-enedioate. Succinate semialdehyde + Pyruvate <=> 2,4-Dihydroxyhept-2-enedioate (R01647, EC 4.1.2.52). Catalysed by 4-hydroxy-2-oxoheptanedioate aldolase: MCBMB27_00341, MCBMB27_01401.
  2-Methylpropanoyl-CoA <=> 2-Methylprop-2-enoyl-CoA. 2-Methylpropanoyl-CoA + Acceptor <=> 2-Methylprop-2-enoyl-CoA + Reduced acceptor (R02661, EC 1.3.8.7). Catalysed by acyl-CoA dehydrogenase: MCBMB27_01443, MCBMB27_02292, MCBMB27_03962, MCBMB27_05169.
  2-Methylprop-2-enoyl-CoA <=> (S)-3-Hydroxyisobutyryl-CoA. 2-Methylprop-2-enoyl-CoA + H2O <=> (S)-3-Hydroxyisobutyryl-CoA (R04224, EC 4.2.1.17). Catalysed by enoyl-CoA hydratase: MCBMB27_03263; 3-hydroxyacyl-CoA dehydrogenase / enoyl-CoA hydratase / 3-hydroxybutyryl-CoA epimerase: MCBMB27_04989.
  (S)-3-Hydroxyisobutyrate <=> (S)-Methylmalonate semialdehyde. (S)-3-Hydroxyisobutyrate + NAD+ <=> (S)-Methylmalonate semialdehyde + NADH + H+ (R05066, EC 1.1.1.31). Catalysed by 3-hydroxyisobutyrate dehydrogenase: MCBMB27_03264, MCBMB27_04287.
  (S)-Methylmalonate semialdehyde <=> Propanoyl-CoA. (S)-Methylmalonate semialdehyde + CoA + NAD+ <=> Propanoyl-CoA + CO2 + NADH + H+ (R00935, EC 1.2.1.27). Catalysed by malonate-semialdehyde dehydrogenase (acetylating) / methylmalonate-semialdehyde dehydrogenase: MCBMB27_03267.
  (S)-Methylmalonate semialdehyde <=> Methylmalonate. (S)-Methylmalonate semialdehyde + NAD+ + H2O <=> Methylmalonate + NADH + H+ (R03869, EC 1.2.1.3). Catalysed by aldehyde dehydrogenase (NAD+): MCBMB27_04288.
  (S)-Methylmalonate semialdehyde <=> L-3-Aminoisobutanoate. L-Alanine + (S)-Methylmalonate semialdehyde <=> Pyruvate + L-3-Aminoisobutanoate (R04187, EC 2.6.1.18). Catalysed by beta-alanine--pyruvate transaminase: MCBMB27_00672.
  D-Phenylalanine <=> Phenylpyruvate. D-Phenylalanine + H2O + Quinone <=> Phenylpyruvate + Ammonia + Hydroquinone (R01374, EC 1.4.5.1). Catalysed by D-amino-acid dehydrogenase: MCBMB27_01186, MCBMB27_04282.
  D-Phenylalanine <=> Phenylpyruvate. D-Phenylalanine + 2-Oxoglutarate <=> Phenylpyruvate + D-Glutamate (R01582, EC 2.6.1.21). Catalysed by D-alanine transaminase: MCBMB27_04932.
  2-Phenylacetamide <=> Phenylacetic acid. 2-Phenylacetamide + H2O <=> Phenylacetic acid + Ammonia (R02540, EC 3.5.1.4). Catalysed by amidase: MCBMB27_00490, MCBMB27_04242, MCBMB27_04803, MCBMB27_05428.
  3-Fumarylpyruvate <=> Fumarate + Pyruvate. 3-Fumarylpyruvate + H2O <=> Fumarate + Pyruvate (R01085, EC 3.7.1.20). Catalysed by fumarylpyruvate hydrolase: MCBMB27_02465, MCBMB27_02874.
  L-Phenylalanine <=> 2-Phenylacetamide. L-Phenylalanine + Oxygen <=> 2-Phenylacetamide + CO2 (R00698, EC 1.11.1.21). Catalysed by catalase-peroxidase: MCBMB27_04291.
  4-Coumaryl alcohol <=> p-Hydroxyphenyl lignin (R04007, EC 1.11.1.21). Catalysed by catalase-peroxidase: MCBMB27_04291.
  Coniferyl alcohol <=> Guaiacyl lignin (R02596, EC 1.11.1.21). Catalysed by catalase-peroxidase: MCBMB27_04291.
  Sinapyl alcohol <=> Syringyl lignin (R03919, EC 1.11.1.21). Catalysed by catalase-peroxidase: MCBMB27_04291.
  Itaconate <=> Itaconyl-CoA. ATP + Itaconate + CoA <=> ADP + Orthophosphate + Itaconyl-CoA (R02404, EC 6.2.1.5). Catalysed by succinyl-CoA synthetase alpha subunit: MCBMB27_00516; succinyl-CoA synthetase beta subunit: MCBMB27_00515.
  Itaconate <=> Itaconyl-CoA. Succinyl-CoA + Itaconate <=> Succinate + Itaconyl-CoA (R02407, EC 2.8.3.-). Catalysed by itaconate CoA-transferase: MCBMB27_02294.
  GTP <=> GMP. GTP + H2O <=> GMP + Diphosphate (R00426, EC 3.6.1.9). Catalysed by nucleoside triphosphate diphosphatase: MCBMB27_01279.
  GTP <=> Guanosine 3'-diphosphate 5'-triphosphate. ATP + GTP <=> AMP + Guanosine 3'-diphosphate 5'-triphosphate (R00429, EC 2.7.6.5). Catalysed by GTP diphosphokinase / guanosine-3',5'-bis(diphosphate) 3'-diphosphatase: MCBMB27_01517.
  Guanosine 3'-diphosphate 5'-triphosphate <=> Guanosine 3',5'-bis(diphosphate). Guanosine 3'-diphosphate 5'-triphosphate + H2O <=> Guanosine 3',5'-bis(diphosphate) + Orthophosphate (R03409, EC 3.6.1.11, 3.6.1.40). Catalysed by exopolyphosphatase / guanosine-5'-triphosphate,3'-diphosphate pyrophosphatase: MCBMB27_00072, MCBMB27_05126.
  Guanosine 3',5'-bis(diphosphate) <=> GDP. Guanosine 3',5'-bis(diphosphate) + H2O <=> GDP + Diphosphate (R00336, EC 3.1.7.2). Catalysed by GTP diphosphokinase / guanosine-3',5'-bis(diphosphate) 3'-diphosphatase: MCBMB27_01517.
  GDP <=> GTP. GTP + Pyruvate <=> GDP + Phosphoenolpyruvate (R00430, EC 2.7.1.40). Catalysed by pyruvate kinase: MCBMB27_02848, MCBMB27_05112.
  GTP <=> 3',5'-Cyclic GMP. GTP <=> 3',5'-Cyclic GMP + Diphosphate (R00434, EC 4.6.1.1). Catalysed by adenylate cyclase: MCBMB27_00155, MCBMB27_00381, MCBMB27_00581, MCBMB27_01022, MCBMB27_01141, MCBMB27_02585, MCBMB27_03732, MCBMB27_03938, MCBMB27_04951, MCBMB27_05200.
  Guanine <=> GMP. GMP + Diphosphate <=> Guanine + 5-Phospho-alpha-D-ribose 1-diphosphate (R01229, EC 2.4.2.8). Catalysed by hypoxanthine phosphoribosyltransferase: MCBMB27_03487.
  Xanthine <=> Xanthosine 5'-phosphate. Xanthosine 5'-phosphate + Diphosphate <=> Xanthine + 5-Phospho-alpha-D-ribose 1-diphosphate (R02142, EC 2.4.2.8). Catalysed by hypoxanthine phosphoribosyltransferase: MCBMB27_03487.
  Xanthosine 5'-phosphate <=> Xanthosine. Xanthosine 5'-phosphate + H2O <=> Xanthosine + Orthophosphate (R02719, EC 3.1.3.5). Catalysed by 5'/3'-nucleotidase: MCBMB27_01894.
  Xanthosine <=> Xanthine. Xanthosine + Orthophosphate <=> Xanthine + alpha-D-Ribose 1-phosphate (R02297, EC 2.4.2.1). Catalysed by purine-nucleoside phosphorylase: MCBMB27_03404.
  dGTP <=> dGMP. dGTP + H2O <=> dGMP + Diphosphate (R01855, EC 3.6.1.-). Catalysed by XTP/dITP diphosphohydrolase: MCBMB27_02381.
  dGTP <=> Deoxyguanosine. dGTP + H2O <=> Deoxyguanosine + Triphosphate (R01856, EC 3.1.5.1). Catalysed by dGTPase: MCBMB27_02212.
  Deoxyguanosine <=> dGMP. dGMP + H2O <=> Deoxyguanosine + Orthophosphate (R01968, EC 3.1.3.5, 3.1.3.89). Catalysed by 5'/3'-nucleotidase: MCBMB27_01894; 5'-nucleotidase: MCBMB27_03475.
  Deoxyguanosine <=> Guanine. Deoxyguanosine + Orthophosphate <=> Guanine + 2-Deoxy-D-ribose 1-phosphate (R01969, EC 2.4.2.1). Catalysed by purine-nucleoside phosphorylase: MCBMB27_03404.
  Dihydrofolate <=> Folate. Dihydrofolate + NAD+ <=> Folate + NADH + H+ (R02235, EC 1.5.1.3). Catalysed by dihydrofolate reductase: MCBMB27_04031.
  Folate <=> Tetrahydrofolate. Tetrahydrofolate + 2 NAD+ <=> Folate + 2 NADH + 2 H+ (R00937, EC 1.5.1.3). Catalysed by dihydrofolate reductase: MCBMB27_04031.
  Folinic acid <=> 5,10-Methenyltetrahydrofolate. ATP + Folinic acid + H+ <=> ADP + Orthophosphate + 5,10-Methenyltetrahydrofolate (R02301, EC 6.3.3.2). Catalysed by 5-formyltetrahydrofolate cyclo-ligase: MCBMB27_04660.
  Tetrahydrofolate <=> 10-Formyltetrahydrofolate. L-Methionyl-tRNA + 10-Formyltetrahydrofolate <=> Tetrahydrofolate + N-Formylmethionyl-tRNA (R03940, EC 2.1.2.9). Catalysed by methionyl-tRNA formyltransferase: MCBMB27_00540, MCBMB27_02231, MCBMB27_02560, MCBMB27_04920.
  Tetrahydrofolate <=> 5,10-Methenyltetrahydrofolate. 5'-Phosphoribosylglycinamide + 5,10-Methenyltetrahydrofolate + H2O <=> 5'-Phosphoribosyl-N-formylglycinamide + Tetrahydrofolate (R04326, EC 2.1.2.2). Catalysed by phosphoribosylglycinamide formyltransferase 1: MCBMB27_05671.
  Folate <=> Tetrahydrofolate. Tetrahydrofolate + 2 NADP+ <=> Folate + 2 NADPH + 2 H+ (R00940, EC 1.5.1.3). Catalysed by dihydrofolate reductase: MCBMB27_04031.
  Dihydrofolate <=> Folate. Dihydrofolate + NADP+ <=> Folate + NADPH + H+ (R02236, EC 1.5.1.3). Catalysed by dihydrofolate reductase: MCBMB27_04031.
  L-Methionine <=> Methanethiol. O-Acetyl-L-homoserine + Methanethiol <=> L-Methionine + Acetate (R00651, EC 2.5.1.49). Catalysed by O-acetylhomoserine (thiol)-lyase: MCBMB27_00282, MCBMB27_04971.
  Thiosulfate <=> Sulfite. Thiosulfate + Cyanide ion <=> Sulfite + Thiocyanate (R01931, EC 2.8.1.1). Catalysed by thiosulfate/3-mercaptopyruvate sulfurtransferase: MCBMB27_03279.
  Sulfite <=> Sulfate. Sulfite + H2O + 2 Ferricytochrome c <=> Sulfate + 2 Ferrocytochrome c + 2 H+ (R00528, EC 1.8.2.1). Catalysed by sulfite dehydrogenase (cytochrome) subunit A: MCBMB27_03729, MCBMB27_05455.
  AMP <=> Adenine. AMP + H2O <=> Adenine + D-Ribose 5-phosphate (R00182, EC 3.2.2.4). Catalysed by AMP nucleosidase: MCBMB27_05634.
  Adenosine <=> Adenine. Adenosine + Orthophosphate <=> Adenine + alpha-D-Ribose 1-phosphate (R01561, EC 2.4.2.1). Catalysed by purine-nucleoside phosphorylase: MCBMB27_03404; purine-nucleoside/S-methyl-5'-thioadenosine phosphorylase / adenosine deaminase: MCBMB27_04710.
  AMP <=> Adenine. AMP + Diphosphate <=> Adenine + 5-Phospho-alpha-D-ribose 1-diphosphate (R00190, EC 2.4.2.7). Catalysed by adenine phosphoribosyltransferase: MCBMB27_02990.
  ATP <=> AMP. ATP + H2O <=> AMP + Diphosphate (R00087, EC 3.6.1.9). Catalysed by nucleoside triphosphate diphosphatase: MCBMB27_01279.
  ATP <=> 3',5'-Cyclic AMP. ATP <=> 3',5'-Cyclic AMP + Diphosphate (R00089, EC 4.6.1.1). Catalysed by adenylate cyclase: MCBMB27_00155, MCBMB27_00381, MCBMB27_00581, MCBMB27_01022, MCBMB27_01141, MCBMB27_02585, MCBMB27_03732, MCBMB27_03938, MCBMB27_04951, MCBMB27_05200.
  3',5'-Cyclic AMP <=> AMP. 3',5'-Cyclic AMP + H2O <=> AMP (R00191, EC 3.1.4.53). Catalysed by 3',5'-cyclic-AMP phosphodiesterase: MCBMB27_03736.
  dATP <=> dADP. dATP + Pyruvate <=> dADP + Phosphoenolpyruvate (R01138, EC 2.7.1.40). Catalysed by pyruvate kinase: MCBMB27_02848, MCBMB27_05112.
  dADP <=> dAMP. ATP + dAMP <=> ADP + dADP (R01547, EC 2.7.4.3). Catalysed by adenylate kinase: MCBMB27_01807.
  dAMP <=> Deoxyadenosine. dAMP + H2O <=> Deoxyadenosine + Orthophosphate (R02088, EC 3.1.3.5, 3.1.3.89). Catalysed by 5'/3'-nucleotidase: MCBMB27_01894; 5'-nucleotidase: MCBMB27_03475.
  Deoxyadenosine <=> Adenine. Deoxyadenosine + Orthophosphate <=> Adenine + 2-Deoxy-D-ribose 1-phosphate (R02557, EC 2.4.2.1). Catalysed by purine-nucleoside phosphorylase: MCBMB27_03404.
  Sulfite <=> Sulfate. Sulfite + Oxygen + H2O <=> Sulfate + Hydrogen peroxide (R00533, EC 1.8.3.1). Catalysed by sulfite oxidase: MCBMB27_05462.
  Dimethyl sulfone <=> Methanesulfonic acid. Dimethyl sulfone + 2 Reduced FMN + 2 Oxygen <=> Methanesulfonic acid + Formaldehyde + 2 FMN + 2 H2O (R10203, EC 1.14.14.35). Catalysed by dimethylsulfone monooxygenase: MCBMB27_05007.
  Methanesulfonic acid <=> Sulfite. Methanesulfonic acid + Reduced FMN + Oxygen <=> FMN + Sulfite + H2O + Formaldehyde (R10206, EC 1.14.14.34, 1.14.14.5). Catalysed by FMN reductase: MCBMB27_00353, MCBMB27_00990; alkanesulfonate monooxygenase: MCBMB27_00995, MCBMB27_05254.
  Cob(I)yrinate a,c diamide <=> Adenosyl cobyrinate a,c diamide. Cob(I)yrinate a,c diamide + ATP <=> Adenosyl cobyrinate a,c diamide + Triphosphate (R05220, EC 2.5.1.17). Catalysed by cob(I)alamin adenosyltransferase: MCBMB27_02398; cob(I)alamin adenosyltransferase: MCBMB27_01115.
  Phytyl diphosphate <=> Geranylgeranyl diphosphate. Geranylgeranyl diphosphate + 3 H+ + 3 NADPH <=> Phytyl diphosphate + 3 NADP+ (R02063, EC 1.3.1.83). Catalysed by geranylgeranyl diphosphate/geranylgeranyl-bacteriochlorophyllide a reductase: MCBMB27_01476.
  1-(5'-Phosphoribosyl)-5-amino-4-imidazolecarboxamide <=> 5-Amino-4-imidazolecarboxyamide. 1-(5'-Phosphoribosyl)-5-amino-4-imidazolecarboxamide + Diphosphate <=> 5-Amino-4-imidazolecarboxyamide + 5-Phospho-alpha-D-ribose 1-diphosphate (R04378, EC 2.4.2.7). Catalysed by adenine phosphoribosyltransferase: MCBMB27_02990.
  Hypoxanthine <=> Adenine. Adenine + H2O <=> Hypoxanthine + Ammonia (R01244, EC 3.5.4.2). Catalysed by adenine deaminase: MCBMB27_02289.
  Hypoxanthine <=> Deoxyinosine. Deoxyinosine + Orthophosphate <=> Hypoxanthine + 2-Deoxy-D-ribose 1-phosphate (R02748, EC 2.4.2.1). Catalysed by purine-nucleoside phosphorylase: MCBMB27_03404.
  IMP <=> Hypoxanthine. IMP + Diphosphate <=> Hypoxanthine + 5-Phospho-alpha-D-ribose 1-diphosphate (R01132, EC 2.4.2.8). Catalysed by hypoxanthine phosphoribosyltransferase: MCBMB27_03487.
  all-trans-Neurosporene <=> Chloroxanthin. all-trans-Neurosporene + H2O <=> Chloroxanthin (R07532, EC 4.2.1.131). Catalysed by carotenoid 1,2-hydratase: MCBMB27_02264.
  Chloroxanthin <=> 3,4-Dihydrospheroidene. Chloroxanthin + S-Adenosyl-L-methionine <=> 3,4-Dihydrospheroidene + S-Adenosyl-L-homocysteine (R07533, EC 2.1.1.210). Catalysed by demethylspheroidene O-methyltransferase: MCBMB27_02261.
  Chloroxanthin <=> Demethylspheroidene (R07534, EC 1.3.99.27). Catalysed by 1-hydroxycarotenoid 3,4-desaturase: MCBMB27_02263.
  Demethylspheroidene <=> Spheroidene. Demethylspheroidene + S-Adenosyl-L-methionine <=> Spheroidene + S-Adenosyl-L-homocysteine (R07535, EC 2.1.1.210). Catalysed by demethylspheroidene O-methyltransferase: MCBMB27_02261.
  Spheroidene <=> Hydroxyspheroidene. Spheroidene + H2O <=> Hydroxyspheroidene (R07536, EC 4.2.1.131). Catalysed by carotenoid 1,2-hydratase: MCBMB27_02264.
  Spheroidenone <=> Hydroxyspheroidenone. Spheroidenone + H2O <=> Hydroxyspheroidenone (R07539, EC 4.2.1.131). Catalysed by carotenoid 1,2-hydratase: MCBMB27_02264.
  Dimethylallyl diphosphate <=> tRNA containing 6-isopentenyladenosine. Dimethylallyl diphosphate + tRNA adenine <=> Diphosphate + tRNA containing 6-isopentenyladenosine (R01122, EC 2.5.1.75). Catalysed by tRNA dimethylallyltransferase: MCBMB27_04036.
  D-Fructose <=> D-Fructose 6-phosphate. ATP + D-Fructose <=> ADP + D-Fructose 6-phosphate (R00760, EC 2.7.1.4). Catalysed by fructokinase: MCBMB27_01731.
  D-Fructose 1-phosphate <=> Glycerone phosphate. D-Fructose 1-phosphate <=> Glycerone phosphate + D-Glyceraldehyde (R02568, EC 4.1.2.13). Catalysed by fructose-bisphosphate aldolase, class II: MCBMB27_05140; fructose-bisphosphate aldolase, class I: MCBMB27_00701.
  D-Mannose <=> D-Mannose 6-phosphate. Protein N(pi)-phospho-L-histidine + D-Mannose <=> Protein histidine + D-Mannose 6-phosphate (R02630, EC 2.7.1.191). Catalysed by mannose PTS system EIIA component: MCBMB27_02499.
  D-Fructose <=> D-Fructose 1-phosphate. Protein N(pi)-phospho-L-histidine + D-Fructose <=> Protein histidine + D-Fructose 1-phosphate (R03232, EC 2.7.1.202). Catalysed by fructose PTS system EIIBC or EIIC component: MCBMB27_04265.
  alpha-D-Glucose <=> beta-D-Glucose (R01602, EC 5.1.3.3). Catalysed by aldose 1-epimerase: MCBMB27_00980, MCBMB27_03673.
  beta-D-Glucose <=> beta-D-Glucose 6-phosphate. ATP + beta-D-Glucose <=> ADP + beta-D-Glucose 6-phosphate (R01600, EC 2.7.1.2). Catalysed by glucokinase: MCBMB27_04795.
  CTP <=> CMP. CTP + H2O <=> CMP + Diphosphate (R00515, EC 3.6.1.9, 3.6.1.-). Catalysed by nucleoside triphosphate diphosphatase: MCBMB27_01279; nucleoside triphosphate pyrophosphatase: MCBMB27_02391, MCBMB27_03792.
  CMP <=> Cytidine. CMP + H2O <=> Cytidine + Orthophosphate (R00511, EC 3.1.3.5). Catalysed by 5'/3'-nucleotidase: MCBMB27_01894.
  Cytidine <=> Uridine. Cytidine + H2O <=> Uridine + Ammonia (R01878, EC 3.5.4.5). Catalysed by cytidine deaminase: MCBMB27_03405.
  CDP <=> CMP. ATP + CMP <=> ADP + CDP (R00512, EC 2.7.4.25). Catalysed by CMP/dCMP kinase: MCBMB27_04913.
  dCTP <=> dUTP. dCTP + H2O <=> dUTP + Ammonia (R02325, EC 3.5.4.13). Catalysed by dCTP deaminase: MCBMB27_01927.
  dUDP <=> dUMP. ATP + dUMP <=> ADP + dUDP (R02098, EC 2.7.4.9). Catalysed by dTMP kinase: MCBMB27_01154.
  L-Lysine <=> (3S)-3,6-Diaminohexanoate (R00461, EC 5.4.3.2). Catalysed by lysine 2,3-aminomutase: MCBMB27_02183.
  D-Lysine <=> 6-Amino-2-oxohexanoate. D-Lysine + 2-Oxo acid <=> 6-Amino-2-oxohexanoate + D-Amino acid (R02851, EC 2.6.1.21). Catalysed by D-alanine transaminase: MCBMB27_04932.
  D-Serine <=> Pyruvate. D-Serine <=> Pyruvate + Ammonia (R00221, EC 4.3.1.18). Catalysed by D-serine dehydratase: MCBMB27_05215.
  L-Serine <=> Dehydroalanine. L-Serine <=> Dehydroalanine + H2O (R00590, EC 4.3.1.17). Catalysed by L-serine dehydratase: MCBMB27_03976.
  L-Serine <=> 5,10-Methylenetetrahydromethanopterin. L-Serine + 5,6,7,8-Tetrahydromethanopterin <=> 5,10-Methylenetetrahydromethanopterin + Glycine + H2O (R09099, EC 2.1.2.1). Catalysed by glycine hydroxymethyltransferase: MCBMB27_03437.
  D-Glycerate <=> 2-Hydroxy-3-oxopropanoate. D-Glycerate + NAD+ <=> 2-Hydroxy-3-oxopropanoate + NADH + H+ (R01745, EC 1.1.1.60). Catalysed by 2-hydroxy-3-oxopropionate reductase: MCBMB27_01402.
  D-Glycerate <=> 2-Hydroxy-3-oxopropanoate. D-Glycerate + NADP+ <=> 2-Hydroxy-3-oxopropanoate + NADPH + H+ (R01747, EC 1.1.1.60). Catalysed by 2-hydroxy-3-oxopropionate reductase: MCBMB27_01402.
  N-Acetyl-D-glucosamine <=> N-Acetyl-alpha-D-glucosamine 1-phosphate. N-Acetyl-D-glucosamine + ATP <=> N-Acetyl-alpha-D-glucosamine 1-phosphate + ADP (R08968, EC 2.7.1.162, 2.7.1.-). Catalysed by N-acetylmuramate 1-kinase: MCBMB27_04047.
  Uroporphyrinogen I <=> Coproporphyrinogen I. Uroporphyrinogen I <=> Coproporphyrinogen I + 4 CO2 (R04972, EC 4.1.1.37). Catalysed by uroporphyrinogen decarboxylase: MCBMB27_03801.
  Protoporphyrin <=> Magnesium protoporphyrin. ATP + Protoporphyrin + Magnesium cation + H2O <=> ADP + Orthophosphate + Magnesium protoporphyrin + 2 H+ (R03877, EC 6.6.1.1). Catalysed by magnesium chelatase subunit H: MCBMB27_01468; magnesium chelatase subunit D: MCBMB27_01456; magnesium chelatase subunit I: MCBMB27_01457.
  Magnesium protoporphyrin <=> Magnesium protoporphyrin monomethyl ester. S-Adenosyl-L-methionine + Magnesium protoporphyrin <=> S-Adenosyl-L-homocysteine + Magnesium protoporphyrin monomethyl ester (R04237, EC 2.1.1.11). Catalysed by magnesium-protoporphyrin O-methyltransferase: MCBMB27_01466.
  Links NADPH + Magnesium protoporphyrin monomethyl ester and NADP+ + Divinylprotochlorophyllide. Magnesium protoporphyrin monomethyl ester + 3 NADPH + 3 H+ + 3 Oxygen <=> Divinylprotochlorophyllide + 3 NADP+ + 5 H2O (R10068, EC 1.14.13.81). Catalysed by magnesium-protoporphyrin IX monomethyl ester (oxidative) cyclase: MCBMB27_01460.
  Chlorophyllide <=> Chlorophyll a. Chlorophyllide + Phytyl diphosphate <=> Chlorophyll a + Diphosphate (R06284, EC 2.5.1.62). Catalysed by chlorophyll/bacteriochlorophyll a synthase: MCBMB27_01474.
  Protochlorophyllide <=> Chlorophyllide. Chlorophyllide + Oxidized ferredoxin + 2 ADP + 2 Orthophosphate <=> Protochlorophyllide + Reduced ferredoxin + 2 ATP + 2 H2O (R06282, EC 1.3.7.7). Catalysed by light-independent protochlorophyllide reductase subunit L: MCBMB27_01467; light-independent protochlorophyllide reductase subunit N: MCBMB27_01470.
  Divinylprotochlorophyllide <=> Protochlorophyllide. Divinylprotochlorophyllide + NADPH + H+ <=> Protochlorophyllide + NADP+ (R06896, EC 1.3.1.75). Catalysed by divinyl chlorophyllide a 8-vinyl-reductase: MCBMB27_03576.
  Heme <=> Heme O. Heme + H2O + trans,trans-Farnesyl diphosphate <=> Heme O + Diphosphate (R07411, EC 2.5.1.141). Catalysed by heme o synthase: MCBMB27_05013.
  Hydroxyproline <=> L-1-Pyrroline-3-hydroxy-5-carboxylate. Hydroxyproline + NAD+ <=> L-1-Pyrroline-3-hydroxy-5-carboxylate + NADH + H+ (R03291, EC 1.5.1.2). Catalysed by pyrroline-5-carboxylate reductase: MCBMB27_04382.
  Hydroxyproline <=> L-1-Pyrroline-3-hydroxy-5-carboxylate. Hydroxyproline + NADP+ <=> L-1-Pyrroline-3-hydroxy-5-carboxylate + NADPH + H+ (R03293, EC 1.5.1.2). Catalysed by pyrroline-5-carboxylate reductase: MCBMB27_04382.
  alpha-D-Ribose 1-phosphate <=> D-Ribose 5-phosphate (R01057, EC 5.4.2.2, 5.4.2.7). Catalysed by phosphoglucomutase: MCBMB27_01368; phosphopentomutase: MCBMB27_00413.
  UMP <=> UTP. UTP + H2O <=> UMP + Diphosphate (R00662, EC 3.6.1.9, 3.6.1.-). Catalysed by nucleoside triphosphate diphosphatase: MCBMB27_01279; nucleoside triphosphate pyrophosphatase: MCBMB27_02391, MCBMB27_03792.
  UMP <=> Uridine. UMP + H2O <=> Uridine + Orthophosphate (R00963, EC 3.1.3.5). Catalysed by 5'/3'-nucleotidase: MCBMB27_01894.
  UMP <=> Uracil. UMP + Diphosphate <=> Uracil + 5-Phospho-alpha-D-ribose 1-diphosphate (R00966, EC 2.4.2.9). Catalysed by uracil phosphoribosyltransferase: MCBMB27_02405.
  Riboflavin <=> FMN. FMN + H2O <=> Riboflavin + Orthophosphate (R00548, EC 3.1.3.2). Catalysed by acid phosphatase (class A): MCBMB27_03660.
  Thiamin diphosphate <=> Thiamin monophosphate. Thiamin diphosphate + H2O <=> Thiamin monophosphate + Orthophosphate (R00615, EC 3.6.1.-). Catalysed by ribosome biogenesis GTPase / thiamine phosphate phosphatase: MCBMB27_03577.
  Thiamin diphosphate <=> Thiamin triphosphate. Thiamin diphosphate + ADP <=> Thiamin triphosphate + AMP (R11319, EC 2.7.4.3). Catalysed by adenylate kinase: MCBMB27_01807.
  Inositol 1-phosphate <=> myo-Inositol. Inositol 1-phosphate + H2O <=> myo-Inositol + Orthophosphate (R01185, EC 3.1.3.25). Catalysed by myo-inositol-1(or 4)-monophosphatase: MCBMB27_02991, MCBMB27_04680.
  Menaquinone <=> Menaquinol. Menaquinone + H+ + NADH <=> Menaquinol + NAD+ (R02964, EC 1.6.5.2). Catalysed by NAD(P)H dehydrogenase (quinone): MCBMB27_03307.
  2-Polyprenyl-6-methoxyphenol <=> 2-Polyprenyl-6-methoxy-1,4-benzoquinone. 2-Polyprenyl-6-methoxyphenol + Oxygen <=> 2-Polyprenyl-6-methoxy-1,4-benzoquinone + H2O (R08773, EC 1.14.13.-). Catalysed by 2-octaprenyl-6-methoxyphenol hydroxylase: MCBMB27_01307, MCBMB27_03112.
  2-Polyprenyl-6-methoxy-1,4-benzoquinone <=> 2-Polyprenyl-3-methyl-6-methoxy-1,4-benzoquinone. 2-Polyprenyl-6-methoxy-1,4-benzoquinone + S-Adenosyl-L-methionine <=> 2-Polyprenyl-3-methyl-6-methoxy-1,4-benzoquinone + S-Adenosyl-L-homocysteine (R08774). Catalysed by demethylmenaquinone methyltransferase / 2-methoxy-6-polyprenyl-1,4-benzoquinol methylase: MCBMB27_02112.
  Links Ubiquinol and Ubiquinone. 2 Ubiquinol + Oxygen + 4 H+ <=> 2 Ubiquinone + 2 H2O + 4 H+ (R11325, EC 7.1.1.7). Catalysed by cytochrome bd ubiquinol oxidase subunit I: MCBMB27_04313, MCBMB27_04365, MCBMB27_05177; cytochrome bd ubiquinol oxidase subunit II: MCBMB27_04312, MCBMB27_04366, MCBMB27_05176.
  Links Ubiquinol and Ubiquinone. 2 Ubiquinol + Oxygen + 8 H+ <=> 2 Ubiquinone + 2 H2O + 8 H+ (R11335, EC 7.1.1.3). Catalysed by cytochrome o ubiquinol oxidase subunit II: MCBMB27_01361; cytochrome o ubiquinol oxidase subunit I: MCBMB27_01362.
  meso-2,6-Diaminoheptanedioate <=> UDP-N-acetylmuramoyl-L-alanyl-gamma-D-glutamyl-meso-2,6-diaminopimelate. ATP + UDP-N-acetylmuramoyl-L-alanyl-D-glutamate + meso-2,6-Diaminoheptanedioate <=> ADP + Orthophosphate + UDP-N-acetylmuramoyl-L-alanyl-gamma-D-glutamyl-meso-2,6-diaminopimelate (R02788, EC 6.3.2.13). Catalysed by UDP-N-acetylmuramoyl-L-alanyl-D-glutamate--2,6-diaminopimelate ligase: MCBMB27_01979.
  UDP-N-acetylmuramoyl-L-alanyl-gamma-D-glutamyl-meso-2,6-diaminopimelate <=> UDP-N-acetylmuramoyl-L-alanyl-D-glutamyl-6-carboxy-L-lysyl-D-alanyl-D-alanine. ATP + UDP-N-acetylmuramoyl-L-alanyl-gamma-D-glutamyl-meso-2,6-diaminopimelate + D-Alanyl-D-alanine <=> ADP + Orthophosphate + UDP-N-acetylmuramoyl-L-alanyl-D-glutamyl-6-carboxy-L-lysyl-D-alanyl-D-alanine (R04617, EC 6.3.2.10). Catalysed by UDP-N-acetylmuramoyl-tripeptide--D-alanyl-D-alanine ligase: MCBMB27_01978.
  UDP-N-acetylmuramoyl-L-alanyl-D-glutamyl-6-carboxy-L-lysyl-D-alanyl-D-alanine <=> Undecaprenyl-diphospho-N-acetylmuramoyl-L-alanyl-D-glutamyl-meso-2,6-diaminopimeloyl-D-alanyl-D-alanine. UDP-N-acetylmuramoyl-L-alanyl-D-glutamyl-6-carboxy-L-lysyl-D-alanyl-D-alanine + di-trans,poly-cis-Undecaprenyl phosphate <=> UMP + Undecaprenyl-diphospho-N-acetylmuramoyl-L-alanyl-D-glutamyl-meso-2,6-diaminopimeloyl-D-alanyl-D-alanine (R05630, EC 2.7.8.13). Catalysed by phospho-N-acetylmuramoyl-pentapeptide-transferase: MCBMB27_01977.
  Undecaprenyl-diphospho-N-acetylmuramoyl-L-alanyl-D-glutamyl-meso-2,6-diaminopimeloyl-D-alanyl-D-alanine <=> Undecaprenyl-diphospho-N-acetylmuramoyl-(N-acetylglucosamine)-L-alanyl-D-glutamyl-meso-2,6-diaminopimeloyl-D-alanyl-D-alanine. Undecaprenyl-diphospho-N-acetylmuramoyl-L-alanyl-D-glutamyl-meso-2,6-diaminopimeloyl-D-alanyl-D-alanine + UDP-N-acetyl-alpha-D-glucosamine <=> Undecaprenyl-diphospho-N-acetylmuramoyl-(N-acetylglucosamine)-L-alanyl-D-glutamyl-meso-2,6-diaminopimeloyl-D-alanyl-D-alanine + UDP (R05032, EC 2.4.1.227). Catalysed by UDP-N-acetylglucosamine--N-acetylmuramyl-(pentapeptide) pyrophosphoryl-undecaprenol N-acetylglucosamine transferase: MCBMB27_01973, MCBMB27_05493.
  UDP-glucose <=> D-Glucose 1-phosphate. UDP-glucose + H2O <=> UMP + D-Glucose 1-phosphate (R00287, EC 3.6.1.9). Catalysed by nucleoside triphosphate diphosphatase: MCBMB27_01279.
  Sucrose <=> D-Glucose + D-Fructose. Sucrose + H2O <=> D-Fructose + D-Glucose (R00801, EC 3.2.1.20). Catalysed by alpha-glucosidase: MCBMB27_01236.
  UDP-glucose <=> alpha,alpha'-Trehalose 6-phosphate. UDP-glucose + alpha-D-Glucose 6-phosphate <=> UDP + alpha,alpha'-Trehalose 6-phosphate (R02737, EC 2.4.1.15). Catalysed by trehalose 6-phosphate synthase: MCBMB27_01130.
  alpha,alpha'-Trehalose 6-phosphate <=> alpha,alpha-Trehalose. alpha,alpha'-Trehalose 6-phosphate + H2O <=> alpha,alpha-Trehalose + Orthophosphate (R02778, EC 3.1.3.12). Catalysed by trehalose 6-phosphate phosphatase: MCBMB27_04793.
  Cellulose <=> Cellodextrin. Cellulose + H2O <=> Cellulose + Cellodextrin (R11307, EC 3.2.1.4). Catalysed by endoglucanase: MCBMB27_04656.
  Cellodextrin <=> Cellobiose (R11308, EC 3.2.1.4). Catalysed by endoglucanase: MCBMB27_04656.
  D-Glucuronolactone <=> D-Glucarate. D-Glucuronolactone + NAD+ + 2 H2O <=> D-Glucarate + NADH + H+ (R02957, EC 1.2.1.3). Catalysed by aldehyde dehydrogenase (NAD+): MCBMB27_04288.
  D-Glucarate <=> 5-Dehydro-4-deoxy-D-glucarate. D-Glucarate <=> 5-Dehydro-4-deoxy-D-glucarate + H2O (R02752, EC 4.2.1.40). Catalysed by glucarate dehydratase: MCBMB27_04594.
  5-Dehydro-4-deoxy-D-glucarate <=> 2,5-Dioxopentanoate. 5-Dehydro-4-deoxy-D-glucarate <=> 2,5-Dioxopentanoate + H2O + CO2 (R02279, EC 4.2.1.41). Catalysed by 5-dehydro-4-deoxyglucarate dehydratase: MCBMB27_04592.
  D-Glucarate <=> 2-Dehydro-3-deoxy-D-glucarate. D-Glucarate <=> 2-Dehydro-3-deoxy-D-glucarate + H2O (R08056, EC 4.2.1.40). Catalysed by glucarate dehydratase: MCBMB27_04594.
  2-Dehydro-3-deoxy-L-arabinonate <=> 2,5-Dioxopentanoate. 2-Dehydro-3-deoxy-L-arabinonate <=> 2,5-Dioxopentanoate + H2O (R02278, EC 4.2.1.43). Catalysed by 2-keto-3-deoxy-L-arabinonate dehydratase: MCBMB27_04363.
  O-Succinyl-L-homoserine <=> 2-Oxobutanoate. O-Succinyl-L-homoserine + H2O <=> 2-Oxobutanoate + Succinate + Ammonia (R00999, EC 2.5.1.48). Catalysed by cystathionine gamma-synthase: MCBMB27_03929, MCBMB27_04540.
  O-Succinyl-L-homoserine <=> L-Homocysteine. O-Succinyl-L-homoserine + Hydrogen sulfide <=> L-Homocysteine + Succinate (R01288, EC 2.5.1.48). Catalysed by cystathionine gamma-synthase: MCBMB27_03929, MCBMB27_04540.
  Indole-3-acetaldehyde <=> Indole-3-acetate. Indole-3-acetaldehyde + NAD+ + H2O <=> Indole-3-acetate + NADH + H+ (R02678, EC 1.2.1.3). Catalysed by aldehyde dehydrogenase (NAD+): MCBMB27_04288.
  (Indol-3-yl)acetamide <=> Indole-3-acetate. (Indol-3-yl)acetamide + H2O <=> Indole-3-acetate + Ammonia (R03096, EC 3.5.1.4). Catalysed by amidase: MCBMB27_00490, MCBMB27_04242, MCBMB27_04803, MCBMB27_05428.
  (Indol-3-yl)acetamide <=> 3-Indoleacetonitrile. (Indol-3-yl)acetamide <=> 3-Indoleacetonitrile + H2O (R04020, EC 4.2.1.84). Catalysed by nitrile hydratase subunit alpha: MCBMB27_00499; nitrile hydratase subunit beta: MCBMB27_00500.
  3-Indoleacetonitrile <=> Indole-3-acetate. 3-Indoleacetonitrile + 2 H2O <=> Indole-3-acetate + Ammonia (R03093, EC 3.5.5.1). Catalysed by nitrilase: MCBMB27_02684.
  3-Hydroxyanthranilate <=> Cinnavalininate. 2 3-Hydroxyanthranilate + 4 Oxygen <=> Cinnavalininate + 2 Superoxide + 2 Hydrogen peroxide + 2 H+ (R02670, EC 1.11.1.21, 1.11.1.6). Catalysed by catalase: MCBMB27_00215, MCBMB27_01511; catalase-peroxidase: MCBMB27_04291.
  Nicotinate D-ribonucleotide <=> Nicotinate. Nicotinate D-ribonucleotide + Diphosphate + ADP + Orthophosphate <=> Nicotinate + 5-Phospho-alpha-D-ribose 1-diphosphate + ATP + H2O + H+ (R01724, EC 6.3.4.21). Catalysed by nicotinate phosphoribosyltransferase: MCBMB27_01746.
